Pathway: Aminobenzoate degradation - Rhodococcus sp. M8-33
KEGG pathway rhoq00627
Organism: Rhodococcus sp. M8-33 (Prokaryotes > Bacteria > Actinomycetota > Rhodococcus)
Projected from a reference pathway through KEGG orthologs, so not all of it need apply to this organism.
Only part of this genome's gene assignments is listed here.
Class: Metabolism > Xenobiotics biodegradation and metabolism

Reactions:
Crotonoyl-CoA => (S)-3-Hydroxybutanoyl-CoA. (S)-3-Hydroxybutanoyl-CoA <=> Crotonoyl-CoA + H2O (R03026, EC 4.2.1.17). Catalysed by enoyl-CoA hydratase: QWW98_06285, QWW98_27970.
Thiobenzamide => Thiobenzamide S-oxide. Thiobenzamide + Oxygen + NADPH + H+ <=> Thiobenzamide S-oxide + NADP+ + H2O (R07836, EC 1.14.13.-). Catalysed by monooxygenase: QWW98_13285.
Thiobenzamide S-oxide => Thiobenzamide S,S-dioxide. Thiobenzamide S-oxide + NADPH + H+ + Oxygen <=> Thiobenzamide S,S-dioxide + NADP+ + H2O (R07837, EC 1.14.13.-). Catalysed by monooxygenase: QWW98_13285.
Benzonitrile => Benzamide. Benzonitrile + H2O <=> Benzamide (R05596, EC 4.2.1.84). Catalysed by nitrile hydratase subunit alpha: nthA (QWW98_21825), nthA (QWW98_28180); nitrile hydratase subunit beta: nthB (QWW98_21830), nthB (QWW98_28175).
